Ubiquinone and other terpenoid-quinone biosynthesis in Caulobacter segnis (strain ATCC 21756 / DSM 7131 / JCM 7823 / NBRC 15250 / LMG 17158 / TK0059)
Subsystem of Path2Models BMID000000141925, a genome-scale metabolic model of Caulobacter segnis (strain ATCC 21756 / DSM 7131 / JCM 7823 / NBRC 15250 / LMG 17158 / TK0059). It holds 22 reactions and 19 genes.
The model assigns no subsystems; reactions are grouped by the KEGG pathway of their KEGG reaction, so a group may be only a fragment of its pathway. Arrows are two-way because the pipeline did not curate directions.

- H(+) + 2-methoxy-6-(all-trans-octaprenyl)phenol + S-adenosyl-L-homocysteine <=> S-adenosyl-L-methionine + 3-(all-trans-octaprenyl)benzene-1,2-diol in the intracellular. S-adenosyl-L-methionine:3-(all-trans-octaprenyl)benzene-1,2-diol 2-O-methyltransferase (EC 2.1.1.222, 2.1.1.64), encoded by Cseg_0893 or MetaCyc_GHVG_3547_MONOMER.
- 3-(all-trans-octaprenyl)benzene-1,2-diol + H2O + NADP(+) <=> H(+) + 2-octaprenylphenol + dioxygen + NADPH in the intracellular. R04987 (EC 1.14.13.-), encoded by Cseg_4158 or MetaCyc_GHVG_4217_MONOMER.
- H(+) + 4-hydroxy-3-octaprenylbenzoate <=> CO(2) + 2-octaprenylphenol in the intracellular. 3-octaprenyl-4-hydroxybenzoate carboxy-lyase (EC 4.1.1.-), encoded by Cseg_0631 or Cseg_3843 or MetaCyc_GHVG_642_MONOMER or MetaCyc_GHVG_3897_MONOMER.
- H(+) + 4-Hydroxy-3-polyprenylbenzoate <=> CO(2) + 2-Polyprenylphenol in the intracellular. 4-hydroxy-3-polyprenylbenzoate carboxy-lyase (EC 4.1.1.-), encoded by Cseg_0631 or Cseg_3843.
- H2O + NADP(+) + 2-Polyprenyl-6-hydroxyphenol <=> H(+) + dioxygen + 2-Polyprenylphenol + NADPH in the intracellular. 2-polyprenylphenol,NADPH:oxygen oxidoreductase (6-hydroxylating), encoded by Cseg_4158.
- CO(2) + homogentisate <=> 3-(4-hydroxyphenyl)pyruvate + dioxygen in the intracellular. 4-Hydroxyphenylpyruvate:oxygen oxidoreductase (hydroxylating,decarboxylating) (EC 1.13.11.27), encoded by Cseg_1156 or MetaCyc_GHVG_1177_MONOMER.
- 2-oxoglutarate + L-tyrosine zwitterion <=> 3-(4-hydroxyphenyl)pyruvate + L-glutamate in the intracellular. L-tyrosine:2-oxoglutarate aminotransferase (EC 2.6.1.1, 2.6.1.5, 2.6.1.57, 2.6.1.9), encoded by Cseg_1459 or Cseg_1155 or Cseg_2875 or Cseg_3185 or Cseg_3763.
- H2O + NADP(+) + 2-Polyprenyl-3-methyl-5-hydroxy-6-methoxy-1,4-benzoquinone <=> H(+) + dioxygen + NADPH + 2-Polyprenyl-3-methyl-6-methoxy-1,4-benzoquinone in the intracellular. R08775 (EC 1.14.13.-), encoded by Cseg_2847.
- S-adenosyl-L-homocysteine + 2-Polyprenyl-3-methyl-6-methoxy-1,4-benzoquinone <=> S-adenosyl-L-methionine + 2-Polyprenyl-6-methoxy-1,4-benzoquinone in the intracellular. R08774 (EC 2.1.1.201), encoded by Cseg_4157.
- H2O + 2-Polyprenyl-6-methoxy-1,4-benzoquinone <=> dioxygen + 2-Polyprenyl-6-methoxyphenol in the intracellular. R08773 (EC 1.14.13.-), encoded by Cseg_0106.
- H(+) + S-adenosyl-L-homocysteine + 2-Polyprenyl-6-methoxyphenol <=> S-adenosyl-L-methionine + 2-Polyprenyl-6-hydroxyphenol in the intracellular. S-adenosyl-L-methionine:3-polyprenylcatechol 1-O-methyltransferase (EC 2.1.1.222), encoded by Cseg_0893.
- S-adenosyl-L-homocysteine + Ubiquinone <=> S-adenosyl-L-methionine + 2-Polyprenyl-3-methyl-5-hydroxy-6-methoxy-1,4-benzoquinone in the intracellular. R08781 (EC 2.1.1.114, 2.1.1.64), encoded by Cseg_0893.
- H(+) + S-adenosyl-L-homocysteine + Ubiquinone-8 <=> S-adenosyl-L-methionine + 5-hydroxy-6-methoxy-3-methyl-2-octaprenyl-1,4-benzoquinone in the intracellular. R05614 (EC 2.1.1.64), encoded by Cseg_0893.
- H(+) + Phylloquinone + S-adenosyl-L-homocysteine <=> S-adenosyl-L-methionine + demethylphylloquinone in the intracellular. R06859 (EC 2.1.1.163), encoded by Cseg_4157.
- H(+) + S-adenosyl-L-homocysteine + Menaquinone <=> S-adenosyl-L-methionine + 2-Demethylmenaquinone in the intracellular. S-adenosyl-L-methione:demethylmenaquinone methyltransferase (EC 2.1.1.163), encoded by Cseg_4157.
- H(+) + S-adenosyl-L-homocysteine + 2-Octaprenyl-3-methyl-6-methoxy-1,4-benzoquinone <=> S-adenosyl-L-methionine + 6-methoxy-2-octaprenyl-1,4-benzoquinone in the intracellular. methyltransferase (EC 2.1.1.163, 2.1.1.201), encoded by Cseg_4157.
- 2-methoxy-6-(all-trans-octaprenyl)phenol + dioxygen + NADPH <=> 6-methoxy-2-octaprenyl-1,4-benzoquinone + H2O + NADP(+) in the intracellular. R04989 (EC 1.14.13.-), encoded by Cseg_0106.
- H(+) + H2O + NADP(+) + 2-Hexaprenyl-3-methyl-5-hydroxy-6-methoxy-1,4-benzoquinone <=> H(+) + dioxygen + NADPH + 2-Hexaprenyl-3-methyl-6-methoxy-1,4-benzoquinone in the intracellular. R04984 (EC 1.14.13.-), encoded by Cseg_2847.
- H(+) + diphosphate(3-) + 4-Hydroxy-3-polyprenylbenzoate <=> 4-hydroxybenzoate + all-trans-Polyprenyl diphosphate in the intracellular. Polyisopentenylpyrolinate:4-hydroxybenzoate nonaprenyltransferase (EC 2.5.1.-, 2.5.1.39), encoded by Cseg_0263.
- 4-hydroxybenzoate + all-trans-Octaprenyl diphosphate <=> diphosphate(3-) + 4-hydroxy-3-octaprenylbenzoate in the intracellular. all-trans-octaprenyl-diphosphate:4-hydroxybenzoate 3-octaprenyltransferase (EC 2.5.1.-, 2.5.1.39), encoded by Cseg_0263.
- H(+) + diphosphate(3-) + nonaprenyl-4-hydroxybenzoate <=> 4-hydroxybenzoate + Solanesyl diphosphate in the intracellular. solanesyl-diphosphate:4-hydroxybenzoate nonaprenyltransferase (EC 2.5.1.39), no gene assigned.
- all-trans-Hexaprenyl diphosphate + 4-hydroxybenzoate <=> diphosphate(3-) + 3-hexaprenyl-4-hydroxybenzoate in the intracellular. R05616 (EC 2.5.1.-, 2.5.1.39), no gene assigned.

Genes: Cseg_0893, MetaCyc_GHVG_3547_MONOMER, Cseg_4158, MetaCyc_GHVG_4217_MONOMER, Cseg_0631, Cseg_3843, MetaCyc_GHVG_642_MONOMER, MetaCyc_GHVG_3897_MONOMER, Cseg_1156, MetaCyc_GHVG_1177_MONOMER, Cseg_0263, Cseg_4157, Cseg_2847, Cseg_0106, Cseg_1459, Cseg_1155, Cseg_2875, Cseg_3185, Cseg_3763